A KEGG organism pathway
Organism: Limosilactobacillus gastricus (Prokaryotes > Bacteria > Bacilli > Limosilactobacillus)
Derived from the reference map by orthology, which does not show that the pathway is active here.

## Reaction sequence 1 (genes listed for only part of it)
Step 1: IMP => Xanthosine 5'-phosphate. IMP + NAD+ + H2O <=> Xanthosine 5'-phosphate + NADH + H+ (R01130, EC 1.1.1.205). Catalysed by IMP dehydrogenase: LG045_00515.
Step 2: Xanthosine 5'-phosphate => GMP. ATP + Xanthosine 5'-phosphate + Ammonia <=> AMP + Diphosphate + GMP (R01230, EC 6.3.5.2). Catalysed by GMP synthase (glutamine-hydrolysing): guaA (LG045_08560). Alternatively: ATP + Xanthosine 5'-phosphate + L-Glutamine + H2O <=> AMP + Diphosphate + GMP + L-Glutamate (R01231, EC 6.3.5.2). Catalysed by GMP synthase (glutamine-hydrolysing): guaA.
Step 3: GMP <=> GDP. ATP + GMP <=> ADP + GDP (R00332, EC 2.7.4.8). Catalysed by guanylate kinase: LG045_05590, LG045_08680.
Step 4: GDP <=> GTP. Reaction R00330. No gene is listed for this step.

## Reaction sequence 2 (genes listed for only part of it)
Step 1: ADP => dADP. dADP + Thioredoxin disulfide + H2O <=> Thioredoxin + ADP (R02017, EC 1.17.4.1). Catalysed by ribonucleoside-diphosphate reductase alpha chain: nrdE (LG045_01330); ribonucleoside-diphosphate reductase beta chain: nrdF (LG045_01325).
Step 2: dADP <=> dATP. Reaction R01137. No gene is listed for this step.
Step 3: New starting compound: GDP => dGDP. dGDP + Thioredoxin disulfide + H2O <=> GDP + Thioredoxin (R02019, EC 1.17.4.1). Catalysed by ribonucleoside-diphosphate reductase alpha chain: nrdE; ribonucleoside-diphosphate reductase beta chain: nrdF.
Step 4: dGDP <=> dGTP. Reaction R01857. No gene is listed for this step.
Step 5: New starting compound: CDP => dCDP. dCDP + Thioredoxin disulfide + H2O <=> Thioredoxin + CDP (R02024, EC 1.17.4.1). Catalysed by ribonucleoside-diphosphate reductase alpha chain: nrdE; ribonucleoside-diphosphate reductase beta chain: nrdF.
Step 6: dCDP <=> dCTP. Reaction R02326. No gene is listed for this step.
Step 7: New starting compound: UDP <=> dUDP. dUDP + Thioredoxin disulfide + H2O <=> Thioredoxin + UDP (R02018, EC 1.17.4.1). Catalysed by ribonucleoside-diphosphate reductase alpha chain: nrdE; ribonucleoside-diphosphate reductase beta chain: nrdF.
Step 8: dUDP <=> dUTP. Reaction R02331. No gene is listed for this step.

## Reaction sequence 3 (genes listed for only part of it)
Step 1: UDP <=> dUDP. Reaction R02018 (nrdE, nrdF), as in step 7 of reaction sequence 2.
Step 2: dUDP <=> dUTP. Reaction R02331. No gene is listed for this step.
Step 3: dUTP => dUMP. Reaction R02100. No gene is listed for this step.
Step 4: dUMP => dTMP. dUMP + 5,10-Methylenetetrahydrofolate <=> Dihydrofolate + dTMP (R02101, EC 2.1.1.45). Catalysed by thymidylate synthase: LG045_04630.
Step 5: dTMP => dTDP. ATP + dTMP <=> ADP + dTDP (R02094, EC 2.7.4.9). Catalysed by dTMP kinase: LG045_01365.
Step 6: dTDP <=> dTTP. Reaction R02093. No gene is listed for this step.

## Reaction sequence 4 (genes listed for only part of it)
Step 1: IMP => N6-(1,2-Dicarboxyethyl)-AMP. Reaction R01135. No gene is listed for this step.
Step 2: N6-(1,2-Dicarboxyethyl)-AMP => AMP. N6-(1,2-Dicarboxyethyl)-AMP <=> Fumarate + AMP (R01083, EC 4.3.2.2). Catalysed by adenylosuccinate lyase: purB (LG045_00595).
Step 3: AMP <=> ADP. ATP + AMP <=> 2 ADP (R00127, EC 2.7.4.3). Catalysed by adenylate kinase: LG045_02175.
Step 4: ADP <=> ATP. Reaction R00331. No gene is listed for this step.

## Further reactions
- UMP <=> UDP. ATP + UMP <=> ADP + UDP (R00158, EC 2.7.4.22). Catalysed by uridylate kinase: LG045_03570.
- Guanine => Xanthine. Guanine + H2O <=> Xanthine + Ammonia (R01676, EC 3.5.4.3). Catalysed by guanine deaminase: guaD (LG045_08410).
- Adenine <=> AMP. AMP + Diphosphate <=> Adenine + 5-Phospho-alpha-D-ribose 1-diphosphate (R00190, EC 2.4.2.7). Catalysed by adenine phosphoribosyltransferase: LG045_07295.
- Hypoxanthine => IMP. IMP + Diphosphate <=> Hypoxanthine + 5-Phospho-alpha-D-ribose 1-diphosphate (R01132, EC 2.4.2.8). Catalysed by hypoxanthine phosphoribosyltransferase: hpt (LG045_07855).
- Guanine => GMP. GMP + Diphosphate <=> Guanine + 5-Phospho-alpha-D-ribose 1-diphosphate (R01229, EC 2.4.2.8). Catalysed by hypoxanthine phosphoribosyltransferase: hpt.
- dGMP <=> dGDP. ATP + dGMP <=> ADP + dGDP (R02090, EC 2.7.4.8). Catalysed by guanylate kinase: LG045_05590, LG045_08680.
- Uracil => UMP. UMP + Diphosphate <=> Uracil + 5-Phospho-alpha-D-ribose 1-diphosphate (R00966, EC 2.4.2.9). Catalysed by uracil phosphoribosyltransferase: LG045_07195; pyrimidine operon attenuation protein / uracil phosphoribosyltransferase: pyrR (LG045_00235).
- Uridine => UMP. ATP + Uridine <=> ADP + UMP (R00964, EC 2.7.1.48). Catalysed by uridine kinase: LG045_05800.
- Uridine => UMP. GTP + Uridine <=> GDP + UMP (R00968, EC 2.7.1.48). Catalysed by uridine kinase: LG045_05800.
- Uridine <=> Uracil. Uridine + Orthophosphate <=> Uracil + alpha-D-Ribose 1-phosphate (R01876, EC 2.4.2.2). Catalysed by pyrimidine-nucleoside phosphorylase: LG045_03960.
- Cytidine => CMP. ATP + Cytidine <=> ADP + CMP (R00513, EC 2.7.1.48). Catalysed by uridine kinase: LG045_05800.
- CMP <=> CDP. ATP + CMP <=> ADP + CDP (R00512, EC 2.7.4.25). Catalysed by CMP/dCMP kinase: LG045_04665.
- Cytidine => CMP. GTP + Cytidine <=> GDP + CMP (R00517, EC 2.7.1.48). Catalysed by uridine kinase: LG045_05800.
- Cytidine <=> Cytosine. Cytidine + Orthophosphate <=> Cytosine + alpha-D-Ribose 1-phosphate (R02296, EC 2.4.2.2). Catalysed by pyrimidine-nucleoside phosphorylase: LG045_03960.
- dCMP => dUMP. dCMP + H2O <=> dUMP + Ammonia (R01663, EC 3.5.4.12). Catalysed by dCMP deaminase: LG045_06460.
- dUMP => dUDP. ATP + dUMP <=> ADP + dUDP (R02098, EC 2.7.4.9). Catalysed by dTMP kinase: LG045_01365.
- Deoxyuridine => dUMP. ATP + Deoxyuridine <=> ADP + dUMP (R02099, EC 2.7.1.21). Catalysed by thymidine kinase: LG045_07215.
- dCMP <=> dCDP. ATP + dCMP <=> ADP + dCDP (R01665, EC 2.7.4.25). Catalysed by CMP/dCMP kinase: LG045_04665.
- Thymidine => dTMP. ATP + Thymidine <=> ADP + dTMP (R01567, EC 2.7.1.21). Catalysed by thymidine kinase: LG045_07215.
- Thymidine <=> Thymine. Thymidine + Orthophosphate <=> Thymine + 2-Deoxy-D-ribose 1-phosphate (R01570, EC 2.4.2.2). Catalysed by pyrimidine-nucleoside phosphorylase: LG045_03960.
- Xanthine => Xanthosine 5'-phosphate. Xanthosine 5'-phosphate + Diphosphate <=> Xanthine + 5-Phospho-alpha-D-ribose 1-diphosphate (R02142, EC 2.4.2.8). Catalysed by hypoxanthine phosphoribosyltransferase: hpt.
- XTP => Xanthosine 5'-phosphate. XTP + H2O <=> Xanthosine 5'-phosphate + Diphosphate (R02720, EC 3.6.1.66). Catalysed by XTP/dITP diphosphohydrolase: LG045_02855.
- dITP => 2'-Deoxyinosine 5'-phosphate. dITP + H2O <=> 2'-Deoxyinosine 5'-phosphate + Diphosphate (R03531, EC 3.6.1.66). Catalysed by XTP/dITP diphosphohydrolase: LG045_02855.
- dAMP <=> dADP. ATP + dAMP <=> ADP + dADP (R01547, EC 2.7.4.3). Catalysed by adenylate kinase: LG045_02175.

The pathway described above: Nucleotide metabolism - Limosilactobacillus gastricus
KEGG pathway lgas01232
Class: Pathway map
